One subsystem of Model Exported from COBRA Toolbox (emilpaulitz/PCM), a genome-scale metabolic model of an organism or community that the file does not name: 18 reactions and 28 genes.

reaction | equation | compartment | EC | gene rule | PMID
(S)-malate:NADP+ oxidoreductase | NADP+ + Malate ⇌ NADPH + Oxaloacetate + H+, proton | chloroplast | 1.1.1.82 | ATTaz_0_5G56830 | -
L-Aspartate:2-oxoglutarate aminotransferase | alpha-Ketoglutarate, 2-Oxoglutarate + Aspartate ⇌ Glutamate + Oxaloacetate | chloroplast | 2.6.1.1 | ATTaz_0_2G22020 or ATTaz_0_4G39050 | -
phosphate:oxaloacetate carboxy-lyase (adding phosphate;phosphoenolpyruvate-forming) | Orthophosphate + Oxaloacetate + H+, proton → H2O, water + CO2, carbon dioxide + Phosphoenolpyruvate | chloroplast | 4.1.1.31 | - | -
D-Fructose-1,6-bisphosphate 1-phosphohydrolase | H2O, water + Fructose 1,6-bisphosphate → Orthophosphate + 2 H+, proton + D-Fructose 6-phosphate | chloroplast | 3.1.3.11 | ATTaz_0_3G49580 | -
D-glyceraldehyde-3-phosphate:NAD+ oxidoreductase (phosphorylating) | NAD+ + Orthophosphate + Glyceraldehyde 3-phosphate ⇌ NADH + H+, proton + 3-Phospho-D-glyceroyl phosphate | chloroplast | 1.2.1.12, 1.2.1.59 | ATTaz_0_1G24780 or ATTaz_0_1G70600 | -
D-glyceraldehyde-3-phosphate:NADP+ oxidoreductase (phosphorylating) | NADPH + H+, proton + 3-Phospho-D-glyceroyl phosphate → NADP+ + Orthophosphate + Glyceraldehyde 3-phosphate | chloroplast | 1.2.1.13, 1.2.1.59 | ATTaz_0_3G35680 or (ATTaz_0_1G21580 and ATTaz_0_1G41430) or (ATTaz_0_1G21580 and ATTaz_0_3G35680) or (ATTaz_0_1G41430 and ATTaz_0_3G35680) | -
D-glyceraldehyde-3-phosphate aldose-ketose-isomerase | Glyceraldehyde 3-phosphate ⇌ glycerone phosphate | chloroplast | 5.3.1.1 | ATTaz_0_2G21080 | -
D-fructose-1,6-bisphosphate D-glyceraldehyde-3-phosphate-lyase (glycerone-phosphate-forming) | Fructose 1,6-bisphosphate ⇌ 4 H+, proton + glycerone phosphate + Glyceraldehyde 3-phosphate | chloroplast | 4.1.2.13 | ATTaz_0_2G10170 or ATTaz_0_2G21240 or ATTaz_0_4G45970 | -
D-Fructose 6-phosphate:D-glyceraldehyde-3-phosphate glycolaldehyde transferase | D-Fructose 6-phosphate + Glyceraldehyde 3-phosphate ⇌ 2 H+, proton + Xylulose 5-phosphate + Erythrose 4-phosphate | chloroplast | 2.2.1.1 | ATTaz_0_2G44220 or ATTaz_0_3G55900 | -
D-xylulose-5-phosphate:thiamin diphosphate glycolaldehydetransferase; | ThPP, Thiamine pyrophosphate + 2 H+, proton + Xylulose 5-phosphate ⇌ Glyceraldehyde 3-phosphate + alpha,beta-Dihydroxyethyl-TPP | chloroplast | 2.2.1.1 | ATTaz_0_2G44220 or ATTaz_0_3G55900 | -
D-sedoheptulose-7-phosphate:thiamin diphosphate glycolaldehydetransferase | ThPP, Thiamine pyrophosphate + 2 H+, proton + Sedoheptulose 7-phosphate ⇌ D-Ribose 5-phosphate + alpha,beta-Dihydroxyethyl-TPP | chloroplast | 2.2.1.1 | ATTaz_0_2G44220 or ATTaz_0_3G55900 | -
D-ribose-5-phosphate aldose-ketose-isomerase | D-Ribose 5-phosphate ⇌ Ribulose 5-phosphate | chloroplast | 5.3.1.6 | ATTaz_0_3G13950 | -
Ru5P kinase | Adenosine 5-triphosphate + Ribulose 5-phosphate → Adenosine 5-diphosphate + H+, proton + Ribulose 1,5-bisphosphate | chloroplast | 2.7.1.19 | ATTaz_0_1G38170 | -
ATP:3-phospho-D-glycerate 1-phosphotransferase | Adenosine 5-triphosphate + 3-Phosphoglycerate ⇌ Adenosine 5-diphosphate + 3-Phospho-D-glyceroyl phosphate | chloroplast | 2.7.2.3 | ATTaz_0_1G50050 or ATTaz_0_3G21760 | -
RuBisCO | H2O, water + CO2, carbon dioxide + Ribulose 1,5-bisphosphate → 2 H+, proton + 2 3-Phosphoglycerate + rubisco carboxylation/oxygenation constraint | chloroplast | 4.1.1.39 | (ATTaz_0_CG10450 and ATTaz_0_1G58910) or (ATTaz_0_CG10660 and ATTaz_0_1G58910) or (ATTaz_0_CG10760 and ATTaz_0_1G58910) or (ATTaz_0_CG10810 and ATTaz_0_1G58910) or (ATTaz_0_CG10450 and ATTaz_0_5G37880) or (ATTaz_0_CG10450 and ATTaz_0_5G37890) or (ATTaz_0_CG10450 and ATTaz_0_5G37900) or (ATTaz_0_CG10660 and ATTaz_0_5G37880) or (ATTaz_0_CG10660 and ATTaz_0_5G37890) or (ATTaz_0_CG10660 and ATTaz_0_5G37900) or (ATTaz_0_CG10760 and ATTaz_0_5G37880) or (ATTaz_0_CG10760 and ATTaz_0_5G37890) or (ATTaz_0_CG10760 and ATTaz_0_5G37900) or (ATTaz_0_CG10810 and ATTaz_0_5G37880) or (ATTaz_0_CG10810 and ATTaz_0_5G37890) or (ATTaz_0_CG10810 and ATTaz_0_5G37900) | -
sedoheptulose 1,7-bisphosphate D-glyceraldehyde-3-phosphate-lyase | Sedoheptulose 1,7-bisphosphate ⇌ glycerone phosphate + Erythrose 4-phosphate | chloroplast | 4.1.2.13 | ATTaz_0_2G10170 or ATTaz_0_2G21240 or ATTaz_0_4G45970 | -
Sedoheptulose 1,7-bisphosphate 1-phosphohydrolase | H2O, water + Sedoheptulose 1,7-bisphosphate → Orthophosphate + Sedoheptulose 7-phosphate | chloroplast | 3.1.3.11, 3.1.3.37 | ATTaz_0_3G51280 | -
(S)-malate:NAD+ oxidoreductase (decarboxylating) | NAD+ + Malate → NADH + CO2, carbon dioxide + Pyruvate | chloroplast | 1.1.1.38, 1.1.1.39 | - | -

Genes: ATTaz_0_5G56830, ATTaz_0_2G22020, ATTaz_0_4G39050, ATTaz_0_3G49580, ATTaz_0_2G21080, ATTaz_0_3G13950, ATTaz_0_1G24780, ATTaz_0_1G70600, ATTaz_0_3G35680, ATTaz_0_1G21580, ATTaz_0_1G41430, ATTaz_0_2G44220, ATTaz_0_3G55900, ATTaz_0_2G10170, ATTaz_0_2G21240, ATTaz_0_4G45970, ATTaz_0_1G50050, ATTaz_0_3G21760, ATTaz_0_3G51280, ATTaz_0_CG10450, ATTaz_0_1G58910, ATTaz_0_CG10660, ATTaz_0_CG10760, ATTaz_0_CG10810, ATTaz_0_5G37880, ATTaz_0_5G37890, ATTaz_0_5G37900, ATTaz_0_1G38170

Subsystem: Calvin-Benson cycle